# Novobiocin biosynthesis - Lysobacter sp. CW239
KEGG pathway lyw00401
Organism: Lysobacter sp. CW239 (Prokaryotes > Bacteria > other Gammaproteobacteria > Lysobacter)
Genes are placed on KEGG's reference pathway by orthology. The organism may not use every step.
Only part of this genome's gene assignments is listed here.
Class: Metabolism > Biosynthesis of other secondary metabolites

## Reactions
  L-Tyrosine <=> 3-(4-Hydroxyphenyl)pyruvate. L-Tyrosine + 2-Oxoglutarate <=> 3-(4-Hydroxyphenyl)pyruvate + L-Glutamate (R00734, EC 2.6.1.1, 2.6.1.57, 2.6.1.9). Catalysed by aspartate aminotransferase: H2514_02940; histidinol-phosphate aminotransferase: H2514_08700; aromatic-amino-acid transaminase: H2514_07835.
